GCA_000026225.1 (dienerlab/2026_strain_course): heme b biosynthesis I (aerobic)
Organism: an organism or community that the file does not name
8 reactions and 6 genes.

1. Uroporphyrinogen-III carboxy-lyase (rxn02288_c0), EC 4.1.1.37
   4 H+ + UroporphyrinogenIII → 4 CO2 + CoproporphyrinogenIII  (cytosol)
   Genes: CU928158_2_3559

2. Coproporphyrinogen:oxygen oxidoreductase(decarboxylating) (rxn02303_c0), EC 1.3.3.3
   2 H+ + O2 + CoproporphyrinogenIII → 2 H2O + 2 CO2 + ProtoporphyrinogenIX  (cytosol)
   Genes: CU928158_2_677

3. Protoporphyrinogen-IX:oxygen oxidoreductase (rxn02304_c0), EC 1.3.3.4
   3 O2 + 2 ProtoporphyrinogenIX → 6 H2O + 2 Protoporphyrin  (cytosol)
   Genes: CU928158_2_3444

4. protoheme ferro-lyase (protoporphyrin-forming) (rxn00224_c0), EC 4.98.1.1
   Fe2+ + Protoporphyrin ⇌ 2 H+ + Heme  (cytosol)
   Genes: CU928158_2_1804 or CU928158_2_478 or CU928158_2_682

5. protoporphyrinogen oxidase (aerobic) (rxn09179_c0), EC 1.3.3.4
   1.5 O2 + ProtoporphyrinogenIX → 3 H2O + Protoporphyrin  (cytosol)
   Genes: CU928158_2_3444

6. protoporphyrinogen oxidase (anaerobic) (rxn09180_c0), EC 1.3.3.4
   3 Fumarate + ProtoporphyrinogenIX → Protoporphyrin + 3 Succinate  (cytosol)
   Genes: CU928158_2_3444

7. coproporphyrinogen oxidase (rxn12220_c0), EC 1.3.3.3
   2 H+ + 2 O2 + CoproporphyrinogenIII → 2 CO2 + 2 H2O2 + ProtoporphyrinogenIX  (cytosol)
   Genes: CU928158_2_677

8. Uroporphyrinogen I carboxy-lyase (rxn03384_c0), EC 4.1.1.37
   4 H+ + UroporphyrinogenI → 4 CO2 + CoproporphyrinogenI  (cytosol)
   Genes: CU928158_2_3559